A KEGG organism pathway
Organism: Escherichia coli O150:H5 SE15 (commensal) (Prokaryotes > Bacteria > Enterobacteria > Escherichia)
The steps and any description are KEGG's general ones. This genome's genes are matched to them by orthology.

[Reactions]
- 1-Hydroxymethylnaphthalene => 1-Naphthaldehyde. 1-Hydroxymethylnaphthalene + NAD+ <=> 1-Naphthaldehyde + NADH + H+ (R06917, EC 1.1.1.1). Catalysed by S-(hydroxymethyl)glutathione dehydrogenase / alcohol dehydrogenase: ECSF_0327; acetaldehyde dehydrogenase / alcohol dehydrogenase: ECSF_1221; alcohol dehydrogenase, propanol-preferring: ECSF_1393; alcohol dehydrogenase: ECSF_3425.
- (2-Naphthyl)methanol => 2-Naphthaldehyde. (2-Naphthyl)methanol + NAD+ <=> 2-Naphthaldehyde + NADH + H+ (R06927, EC 1.1.1.1). Catalysed by S-(hydroxymethyl)glutathione dehydrogenase / alcohol dehydrogenase: ECSF_0327; acetaldehyde dehydrogenase / alcohol dehydrogenase: ECSF_1221; alcohol dehydrogenase, propanol-preferring: ECSF_1393; alcohol dehydrogenase: ECSF_3425.

Name of this pathway: Naphthalene degradation - Escherichia coli O150:H5 SE15 (commensal)
KEGG pathway ese00626
Class: Metabolism > Xenobiotics biodegradation and metabolism
